Peptide metabolism in Cutibacterium acnes HL059PA2
Subsystem of AGORA2 Cutibacterium acnes HL059PA2, a genome-scale metabolic model of Cutibacterium acnes HL059PA2, version 2.01. It holds 18 reactions and 5 genes.

1. Hydrolysis of L-alanyl-L-aspartate (ALAASP1c), EC 3.4.11.23
   L-alanyl-L-aspartate + H2O ⇌ L-alanine + L-aspartate  (cytosol)
   Genes: (HMPREF9590_RS04995 or HMPREF9590_RS00220) or HMPREF9590_RS04850 or (HMPREF9590_RS10520 or HMPREF9590_RS10515) or (HMPREF9590_RS10515 or HMPREF9590_RS10520)

2. Hydrolysis of L-alanyl-L-glutamine (ALAGLN1c), EC 3.4.11.23
   L-alanyl-L-glutamine + H2O ⇌ L-alanine + L-glutamine  (cytosol)
   Genes: (HMPREF9590_RS04995 or HMPREF9590_RS00220) or HMPREF9590_RS04850 or (HMPREF9590_RS10515 or HMPREF9590_RS10520) or (HMPREF9590_RS10515 or HMPREF9590_RS10520)

3. Hydrolysis of L-alanyl-L-glutamate (ALAGLU1c), EC 3.4.11.23
   L-alanyl-L-glutamate + H2O ⇌ L-alanine + L-glutamate  (cytosol)
   Genes: (HMPREF9590_RS00220 or HMPREF9590_RS04995) or HMPREF9590_RS04850 or (HMPREF9590_RS10520 or HMPREF9590_RS10515) or (HMPREF9590_RS10515 or HMPREF9590_RS10520)

4. Hydrolysis of L-alanylglycine (ALAGLY1c), EC 3.4.11.23
   L-alanylglycine + H2O ⇌ L-alanine + Glycine  (cytosol)
   Genes: (HMPREF9590_RS00220 or HMPREF9590_RS04995) or HMPREF9590_RS04850 or (HMPREF9590_RS10520 or HMPREF9590_RS10515) or (HMPREF9590_RS10515 or HMPREF9590_RS10520)

5. Hydrolysis of L-alanyl-L-histidine (ALAHIS1c), EC 3.4.11.23
   L-alanyl-L-histidine + H2O ⇌ L-alanine + L-histidine  (cytosol)
   Genes: (HMPREF9590_RS00220 or HMPREF9590_RS04995) or HMPREF9590_RS04850 or (HMPREF9590_RS10520 or HMPREF9590_RS10515) or (HMPREF9590_RS10515 or HMPREF9590_RS10520)

6. Hydrolysis of L-alanyl-L-leucine (ALALEU1c), EC 3.4.11.23
   L-alanyl-L-leucine + H2O ⇌ L-alanine + L-leucine  (cytosol)
   Genes: (HMPREF9590_RS04995 or HMPREF9590_RS00220) or HMPREF9590_RS04850 or (HMPREF9590_RS10515 or HMPREF9590_RS10520) or (HMPREF9590_RS10520 or HMPREF9590_RS10515)

7. Hydrolysis of L-alanyl-L-threonine (ALATHR1c), EC 3.4.11.23
   L-alanyl-L-threonine + H2O ⇌ L-alanine + L-threonine  (cytosol)
   Genes: (HMPREF9590_RS04995 or HMPREF9590_RS00220) or HMPREF9590_RS04850 or (HMPREF9590_RS10520 or HMPREF9590_RS10515) or (HMPREF9590_RS10520 or HMPREF9590_RS10515)

8. Hydrolysis of L-methionyl-L-alanine (METALA1c), EC 3.4.11.23
   H2O + L-methionyl-L-alanine ⇌ L-alanine + L-methionine  (cytosol)
   Genes: (HMPREF9590_RS00220 or HMPREF9590_RS04995) or HMPREF9590_RS04850 or (HMPREF9590_RS10515 or HMPREF9590_RS10520) or (HMPREF9590_RS10520 or HMPREF9590_RS10515)

9. Hydrolysis of Glycyl-L-methionine (GLYMET1c), EC 3.4.11.23
   Glycyl-L-methionine + H2O ⇌ Glycine + L-methionine  (cytosol)
   Genes: (HMPREF9590_RS00220 or HMPREF9590_RS04995) or HMPREF9590_RS04850 or (HMPREF9590_RS10515 or HMPREF9590_RS10520) or (HMPREF9590_RS10520 or HMPREF9590_RS10515)

10. Hydrolysis of Glycyl-L-asparagine (GLYASN1c), EC 3.4.11.23
   Glycyl-L-asparagine + H2O ⇌ L-asparagine + Glycine  (cytosol)
   Genes: (HMPREF9590_RS04995 or HMPREF9590_RS00220) or HMPREF9590_RS04850 or (HMPREF9590_RS10515 or HMPREF9590_RS10520) or (HMPREF9590_RS10520 or HMPREF9590_RS10515)

11. Hydrolysis of Glycyl-L-aspartate (GLYASP1c), EC 3.4.11.23
   Glycyl-L-aspartate + H2O ⇌ L-aspartate + Glycine  (cytosol)
   Genes: (HMPREF9590_RS04995 or HMPREF9590_RS00220) or HMPREF9590_RS04850 or (HMPREF9590_RS10515 or HMPREF9590_RS10520) or (HMPREF9590_RS10520 or HMPREF9590_RS10515)

12. Hydrolysis of Glycyl-L-glutamine (GLYGLN1c), EC 3.4.11.23
   Glycyl-L-glutamine + H2O ⇌ L-glutamine + Glycine  (cytosol)
   Genes: (HMPREF9590_RS00220 or HMPREF9590_RS04995) or HMPREF9590_RS04850 or (HMPREF9590_RS10520 or HMPREF9590_RS10515) or (HMPREF9590_RS10520 or HMPREF9590_RS10515)

13. Hydrolysis of Glycyl-L-glutamate (GLYGLU1c), EC 3.4.11.23
   Glycyl-L-glutamate + H2O ⇌ L-glutamate + Glycine  (cytosol)
   Genes: (HMPREF9590_RS00220 or HMPREF9590_RS04995) or HMPREF9590_RS04850 or (HMPREF9590_RS10520 or HMPREF9590_RS10515) or (HMPREF9590_RS10515 or HMPREF9590_RS10520)

14. Hydrolysis of Glycylleucine (GLYLEUHYDROc), EC 3.4.11.2
   Glycylleucine + H2O ⇌ Glycine + L-leucine  (cytosol)
   Genes: (HMPREF9590_RS04995 or HMPREF9590_RS00220) or HMPREF9590_RS04850 or (HMPREF9590_RS10520 or HMPREF9590_RS10515) or (HMPREF9590_RS10520 or HMPREF9590_RS10515)

15. Hydrolysis of Glycylphenylalanine (GLYPHEHYc), EC 3.4.11.2
   Glycylphenylalanine + H2O ⇌ Glycine + L-phenylalanine  (cytosol)
   Genes: (HMPREF9590_RS00220 or HMPREF9590_RS04995) or HMPREF9590_RS04850 or (HMPREF9590_RS10515 or HMPREF9590_RS10520) or (HMPREF9590_RS10515 or HMPREF9590_RS10520)

16. Hydrolysis of Prolylglycine (GLYPROPRO1c), EC 3.4.13.18
   Glycylproline + H2O ⇌ Glycine + L-proline  (cytosol)
   Genes: (HMPREF9590_RS00220 or HMPREF9590_RS04995) or HMPREF9590_RS04850 or (HMPREF9590_RS10520 or HMPREF9590_RS10515) or (HMPREF9590_RS10515 or HMPREF9590_RS10520)

17. Hydrolysis of Glycyl-L-tyrosine (GLYTYR1c), EC 3.4.11.23
   Glycyl-L-tyrosine + H2O ⇌ Glycine + L-tyrosine  (cytosol)
   Genes: (HMPREF9590_RS00220 or HMPREF9590_RS04995) or HMPREF9590_RS04850 or (HMPREF9590_RS10515 or HMPREF9590_RS10520) or (HMPREF9590_RS10520 or HMPREF9590_RS10515)

18. Gly-Cys aminopeptidase (AMPTASEGC)
   Gly-Cys + H2O → L-cysteine + Glycine  (cytosol)
   Genes: (HMPREF9590_RS00220 or HMPREF9590_RS04995) or HMPREF9590_RS04850 or (HMPREF9590_RS10520 or HMPREF9590_RS10515) or (HMPREF9590_RS10515 or HMPREF9590_RS10520)